Cardiolipin Biosynthesis CL(10:0/16:1(9Z)/16:1(9Z)/18:1(11Z)) (SMP0004693, PW005491)

Organism: Saccharomyces cerevisiae
Category: Metabolite Pathway / Metabolic

Description
The biosynthesis of cardiolipin (CL) begins in the endoplasmic reticulum. Glycerone phosphate interacts with an NADPH resulting in the release of NADP and glycerol 3-phosphate. Glycerol 3-phosphate reacts with glycerol-3-phosphate O-acyltransferase resulting in the release of 1-acyl-sn-glycerol 3-phosphate (lysophosphatidic acid or LysoPA). The resulting compound reacts with an acyl-CoA via lysophosphatidate acyltransferase, resulting in the release of a phosphatidic acid (PA or 1,2-diacyl-sn-glycerol 3-phosphate). Phosphatidic acid is transported to the mitochondrial outer membrane. Once in, it gets transported into the mitochondrial inner membrane. The phosphatidic acid reacts with cytidine triphosphate through a phosphatidate cytidyltransferase resulting in the release of a CDP-diacylglycerol (CDP-DG). The resulting compound reacts with a glycerol 3-phosphate through a CDP-diacylglycerol-glycerol-3-phosphate 3-phosphatidyltransferase resulting in the release of cytidine monophosphate and phosphatidylglycerophosphate (PGP). PGP reacts with phosphatidylglycerophosphatase GEP4 resulting in the release of phosphatidylglycerol (PG). PG reacts with a CDP-DG through a cardiolipin synthase resulting in the release of CL and cytidine monophosphate. Cardiolipin remodelling begins with the removal of an acyl chain to form 1-monolysocardiolipin (1-MLCL) via the lipase Cld1p. This is followed by the enzyme Taz1p transferring an acyl chain from a phospholipid (e.g. phosphatidylcholine) to reform cardiolipin.

Steps
1. Hydrogen Ion + Glycerone phosphate + NADPH => NADP + Glycerol 3-phosphate
2. (2E)-Hexadecenoyl-CoA + Glycerol 3-phosphate => Coenzyme A + 1-palmitoylglycerol 3-phosphate; enzyme: Glycerol-3-phosphate O-acyltransferase (GPT2, SCT1)
3. Palmityl-CoA + 1-palmitoylglycerol 3-phosphate => Coenzyme A + PA(10:0/16:1(9Z)); enzyme: oleoyl-CoA: lysophosphatidate acyltransferase (LOA1, ALE1, TGL4, SLC1, TGL5)
4. Transport: PA(10:0/16:1(9Z)) [Mitochondrial Outer Membrane] => PA(10:0/16:1(9Z)) [Inner Membrane]; transporter: Ups1/Mdm35p heterodimer (UPS1, MDM35)
5. Transport: PA(10:0/16:1(9Z)) [Endoplasmic Reticulum] => PA(10:0/16:1(9Z)) [Mitochondrial Outer Membrane]; transporter: ERMES COMPLEX (MMM1, MDM12, MDM10, MDM34)
6. PA(10:0/16:1(9Z)) + Cytidine triphosphate + Hydrogen Ion => CDP-DG(10:0/16:1(9Z)) + Pyrophosphate; enzyme: Phosphatidate cytidylyltransferase (CDS1, TAM41); EC 2.7.7.41
7. CDP-DG(10:0/16:1(9Z)) + Glycerol 3-phosphate => Cytidine monophosphate + PGP(16:0/16:0) + Hydrogen Ion; enzyme: CDP-diacylglycerol--glycerol-3-phosphate 3-phosphatidyltransferase (PGS1); EC 2.7.8.5
8. Water + PGP(16:0/16:0) => PG(16:0/16:0) + Phosphate; enzyme: Phosphatidylglycerophosphatase GEP4, mitochondrial (GEP4); EC 3.1.3.27
9. PG(16:0/16:0) + CDP-DG(16:1(9Z)/18:1(11Z)) => Cytidine monophosphate + CL(10:0/16:1(9Z)/16:1(9Z)/18:1(11Z)) + Hydrogen Ion; enzyme: Cardiolipin synthase (CMP-forming) (CRD1); EC 2.7.8.41
10. CL(10:0/16:1(9Z)/16:1(9Z)/18:1(11Z)) => CL(10:0/16:1(9Z)/16:1(9Z)/18:1(11Z)) (the change is not specified)
11. CL(10:0/16:1(9Z)/16:1(9Z)/18:1(11Z)) => 1-MLCL(0:0/10:0/16:1(9Z)/16:1(9Z)); enzyme: lipase Cldp1 (CENPK1137D_3078)
12. 1-MLCL(0:0/10:0/16:1(9Z)/16:1(9Z)) => 2-MLCL(10:0/16:1(9Z)/16:1(9Z)/0:0)
13. 2-MLCL(10:0/16:1(9Z)/16:1(9Z)/0:0) => 2-MLCL(10:0/16:1(9Z)/16:1(9Z)/0:0) (the change is not specified)
14. 2-MLCL(10:0/16:1(9Z)/16:1(9Z)/0:0) => CL(10:0/16:1(9Z)/16:1(9Z)/18:1(11Z)); enzyme: transacylase Taz1p (CENPK1137D_1833)

Proteins
Glycerol-3-phosphate O-acyltransferase 2 (GPT2, P36148); Glycerol-3-phosphate O-acyltransferase 1 (SCT1, P32784); acyl-CoA:lyso-phospholipid acyltransferase (ALE1, Q08548); Probable 1-acyl-sn-glycerol-3-phosphate acyltransferase (SLC1, P33333); Lipase 4 (TGL4, P36165); Lysophosphatidic acid:oleoyl-CoA acyltransferase 1 (LOA1, Q06508); Lipase 5 (TGL5, Q12043); CDP-diacylglycerol--glycerol-3-phosphate 3-phosphatidyltransferase (PGS1, P25578); Phosphatidate cytidylyltransferase, mitochondrial (TAM41, P53230); Phosphatidylglycerophosphatase GEP4, mitochondrial (GEP4, P38812); Protein UPS1, mitochondrial (UPS1, Q05776); Mitochondrial distribution and morphology protein 34 (MDM34, P53083); Phosphatidate cytidylyltransferase (CDS1, P38221); Mitochondrial distribution and morphology protein 35 (MDM35, O60200); Maintenance of mitochondrial morphology protein 1 (MMM1, P41800); Mitochondrial distribution and morphology protein 10 (MDM10, P18409); Mitochondrial distribution and morphology protein 12 (MDM12, Q92328); Cardiolipin synthase (CMP-forming) (CRD1, Q07560); lipase Cldp1 (CENPK1137D_3078, N1P9W4); transacylase Taz1p (CENPK1137D_1833, N1NWI7)

Metabolites
(2E)-Hexadecenoyl-CoA; 1-MLCL(0:0/10:0/16:1(9Z)/16:1(9Z)); 1-palmitoylglycerol 3-phosphate; 2-MLCL(10:0/16:1(9Z)/16:1(9Z)/0:0); CDP-DG(10:0/16:1(9Z)); CDP-DG(16:1(9Z)/18:1(11Z)); CL(10:0/16:1(9Z)/16:1(9Z)/18:1(11Z)); Coenzyme A; Cytidine monophosphate; Cytidine triphosphate; Glycerol 3-phosphate; Glycerone phosphate; Hydrogen Ion; NADP; NADPH; PA(10:0/16:1(9Z)); PG(16:0/16:0); PGP(16:0/16:0); Palmityl-CoA; Phosphate; Pyrophosphate; Water

References
PMID 8196651, PMID 7961476, PMID 15210723, PMID 7476212, PMID 8789261, PMID 9169874, PMID 11544256, PMID 8196765, PMID 24374639, PMID 7608137, PMID 1332308, PMID 8972579, PMID 8203164